A KEGG organism pathway
Organism: Burkholderiales bacterium GJ-E10 (Prokaryotes > Bacteria > Betaproteobacteria > unclassified Burkholderiales)
Derived from the reference map by orthology, which does not show that the pathway is active here.

Reaction sequence 1 (genes listed for only part of it)
1. D-Glyceraldehyde 3-phosphate + Pyruvate <=> 1-Deoxy-D-xylulose 5-phosphate. Pyruvate + D-Glyceraldehyde 3-phosphate <=> 1-Deoxy-D-xylulose 5-phosphate + CO2 (R05636, EC 2.2.1.7). Catalysed by 1-deoxy-D-xylulose-5-phosphate synthase: E1O_04760.
2. 1-Deoxy-D-xylulose 5-phosphate => 2-C-Methyl-D-erythritol 4-phosphate. 2-C-Methyl-D-erythritol 4-phosphate + NADP+ <=> 1-Deoxy-D-xylulose 5-phosphate + NADPH + H+ (R05688, EC 1.1.1.267). Catalysed by 1-deoxy-D-xylulose-5-phosphate reductoisomerase: E1O_15480.
3. 2-C-Methyl-D-erythritol 4-phosphate => 4-(Cytidine 5'-diphospho)-2-C-methyl-D-erythritol. 2-C-Methyl-D-erythritol 4-phosphate + CTP <=> 4-(Cytidine 5'-diphospho)-2-C-methyl-D-erythritol + Diphosphate (R05633, EC 2.7.7.60). Catalysed by 2-C-methyl-D-erythritol 4-phosphate cytidylyltransferase: E1O_21820.
4. 4-(Cytidine 5'-diphospho)-2-C-methyl-D-erythritol => 2-Phospho-4-(cytidine 5'-diphospho)-2-C-methyl-D-erythritol. 4-(Cytidine 5'-diphospho)-2-C-methyl-D-erythritol + ATP <=> 2-Phospho-4-(cytidine 5'-diphospho)-2-C-methyl-D-erythritol + ADP (R05634, EC 2.7.1.148). Catalysed by 4-diphosphocytidyl-2-C-methyl-D-erythritol kinase: E1O_29030.
5. 2-Phospho-4-(cytidine 5'-diphospho)-2-C-methyl-D-erythritol => 2-C-Methyl-D-erythritol 2,4-cyclodiphosphate. 2-Phospho-4-(cytidine 5'-diphospho)-2-C-methyl-D-erythritol <=> 2-C-Methyl-D-erythritol 2,4-cyclodiphosphate + CMP (R05637, EC 4.6.1.12). Catalysed by 2-C-methyl-D-erythritol 2,4-cyclodiphosphate synthase: E1O_21810.
6. 2-C-Methyl-D-erythritol 2,4-cyclodiphosphate => 1-Hydroxy-2-methyl-2-butenyl 4-diphosphate. 2-C-Methyl-D-erythritol 2,4-cyclodiphosphate + 2 Reduced ferredoxin <=> 1-Hydroxy-2-methyl-2-butenyl 4-diphosphate + H2O + 2 Oxidized ferredoxin (R08689, EC 1.17.7.1). Catalysed by (E)-4-hydroxy-3-methylbut-2-enyl-diphosphate synthase: E1O_09980. Alternatively: 1-Hydroxy-2-methyl-2-butenyl 4-diphosphate + H2O + Oxidized flavodoxin <=> 2-C-Methyl-D-erythritol 2,4-cyclodiphosphate + Reduced flavodoxin (R10859, EC 1.17.7.3). Catalysed by (E)-4-hydroxy-3-methylbut-2-enyl-diphosphate synthase: E1O_09980.
7. 1-Hydroxy-2-methyl-2-butenyl 4-diphosphate => Isopentenyl diphosphate. 1-Hydroxy-2-methyl-2-butenyl 4-diphosphate + 2 Reduced ferredoxin + 2 H+ <=> Isopentenyl diphosphate + 2 Oxidized ferredoxin + H2O (R05884, EC 1.17.7.4). Catalysed by 4-hydroxy-3-methylbut-2-en-1-yl diphosphate reductase: E1O_18290, E1O_05300.
8. Isopentenyl diphosphate <=> Dimethylallyl diphosphate. Reaction R01123. No gene is listed for this step.

Reaction sequence 2 (genes listed for only part of it)
1. Dimethylallyl diphosphate + Isopentenyl diphosphate => Geranyl diphosphate. Dimethylallyl diphosphate + Isopentenyl diphosphate <=> Diphosphate + Geranyl diphosphate (R01658, EC 2.5.1.1). Catalysed by farnesyl diphosphate synthase: E1O_04750.
2. Geranyl diphosphate + Isopentenyl diphosphate => trans,trans-Farnesyl diphosphate. Geranyl diphosphate + Isopentenyl diphosphate <=> Diphosphate + trans,trans-Farnesyl diphosphate (R02003, EC 2.5.1.10). Catalysed by farnesyl diphosphate synthase: E1O_04750.
3. trans,trans-Farnesyl diphosphate + Isopentenyl diphosphate => Geranylgeranyl diphosphate. Reaction R02061. No gene is listed for this step.

Further reactions
- Acetyl-CoA <=> Acetoacetyl-CoA. 2 Acetyl-CoA <=> CoA + Acetoacetyl-CoA (R00238, EC 2.3.1.9). Catalysed by acetyl-CoA C-acetyltransferase: E1O_22700.
- trans-Anhydromevalonate 5-phosphate => Isopentenyl phosphate. trans-Anhydromevalonate 5-phosphate <=> Isopentenyl phosphate + CO2 (R12895, EC 4.1.1.126). Catalysed by flavin prenyltransferase: E1O_02790.
- 1-Hydroxy-2-methyl-2-butenyl 4-diphosphate => Dimethylallyl diphosphate. Dimethylallyl diphosphate + 2 Oxidized ferredoxin + H2O <=> 1-Hydroxy-2-methyl-2-butenyl 4-diphosphate + 2 Reduced ferredoxin + 2 H+ (R08210, EC 1.17.7.4). Catalysed by 4-hydroxy-3-methylbut-2-en-1-yl diphosphate reductase: E1O_18290, E1O_05300.
- trans,trans-Farnesyl diphosphate => di-trans,poly-cis-Undecaprenyl diphosphate. trans,trans-Farnesyl diphosphate + 8 Isopentenyl diphosphate <=> di-trans,poly-cis-Undecaprenyl diphosphate + 8 Diphosphate (R06447, EC 2.5.1.31). Catalysed by undecaprenyl diphosphate synthase: E1O_15500.
- trans,trans-Farnesyl diphosphate => all-trans-Octaprenyl diphosphate. trans,trans-Farnesyl diphosphate + 5 Isopentenyl diphosphate <=> all-trans-Octaprenyl diphosphate + 5 Diphosphate (R09248, EC 2.5.1.90). Catalysed by octaprenyl-diphosphate synthase: E1O_30730.
- S-Farnesyl protein => Protein C-terminal S-farnesyl-L-cysteine. S-Farnesyl protein + H2O <=> Protein C-terminal S-farnesyl-L-cysteine + Peptide (R09845, EC 3.4.24.84). Catalysed by STE24 endopeptidase: E1O_06240.

Compounds on the reference map, across all species
Pyruvate; Acetyl-CoA; D-Glyceraldehyde 3-phosphate; Isopentenyl diphosphate; Dimethylallyl diphosphate; Acetoacetyl-CoA; Geranyl diphosphate; Geranylgeranyl diphosphate; (S)-3-Hydroxy-3-methylglutaryl-CoA; (R)-Mevalonate; trans,trans-Farnesyl diphosphate; (R)-5-Phosphomevalonate; (2E,6E)-Farnesol; (R)-5-Diphosphomevalonate; all-trans-Hexaprenyl diphosphate; cis-1,4-Polyisoprene; 2-trans,6-trans-Farnesal; all-trans-Nonaprenyl diphosphate; all-trans-Octaprenyl diphosphate; all-trans-Heptaprenyl diphosphate; Protein C-terminal S-farnesyl-L-cysteine; di-trans,poly-cis-Undecaprenyl diphosphate; Protein C-terminal S-farnesyl-L-cysteine methyl ester; Phytyl diphosphate; ditrans,polycis-Polyprenyl diphosphate; Polyprenol; 2-C-Methyl-D-erythritol 4-phosphate; 4-(Cytidine 5'-diphospho)-2-C-methyl-D-erythritol; 2-Phospho-4-(cytidine 5'-diphospho)-2-C-methyl-D-erythritol; 1-Deoxy-D-xylulose 5-phosphate; 2-C-Methyl-D-erythritol 2,4-cyclodiphosphate; 1-Hydroxy-2-methyl-2-butenyl 4-diphosphate; Isoprene; 2-cis,6-trans-Farnesyl diphosphate; all-trans-Decaprenyl diphosphate; trans,octacis-Decaprenyl diphosphate; Farnesylcysteine; 2-cis,6-cis-Farnesyl diphosphate; tritrans,heptacis-Undecaprenyl diphosphate; trans,polycis-Polyprenyl diphosphate; S-Farnesyl protein; trans,trans-Farnesyl phosphate; Isopentenyl phosphate; (R)-Mevalonate 3-phosphate; (R)-Mevalonate 3,5-bisphosphate; trans-Anhydromevalonate 5-phosphate

This pathway is Terpenoid backbone biosynthesis - Burkholderiales bacterium GJ-E10.
KEGG pathway bbag00900
Class: Metabolism > Metabolism of terpenoids and polyketides

Terpenoids, also known as isoprenoids, are a large class of natural products consisting of isoprene (C5) units. There are two biosynthetic pathways, the mevalonate pathway and the non-mevalonate pathway or the MEP/DOXP pathway, for the terpenoid building blocks: isopentenyl diphosphate (IPP) and dimethylallyl diphosphate (DMAPP). The action of prenyltransferases then generates higher-order building blocks: geranyl diphosphate (GPP), farsenyl diphosphate (FPP), and geranylgeranyl diphosphate (GGPP), which are the precursors of monoterpenoids (C10), sesquiterpenoids (C15), and diterpenoids (C20), respectively. Condensation of these building blocks gives rise to the precursors of sterols (C30) and carotenoids (C40). The MEP/DOXP pathway is absent in higher animals and fungi, but in green plants the MEP/DOXP and mevalonate pathways co-exist in separate cellular compartments. The MEP/DOXP pathway, operating in the plastids, is responsible for the formation of essential oil monoterpenes and linalyl acetate, some sesquiterpenes, diterpenes, and carotenoids and phytol. The mevalonate pathway, operating in the cytosol, gives rise to triterpenes, sterols, and most sesquiterpenes.

Related pathways
- Glycolysis / Gluconeogenesis; Ubiquinone and other terpenoid-quinone biosynthesis; Cysteine and methionine metabolism; Carotenoid biosynthesis; Sesquiterpenoid and triterpenoid biosynthesis
